Porphyrin and chlorophyll metabolism in an organism or community that the file does not name
Subsystem of ModelinRefCondition_hpyr (SystemsBioinformatics/cbmpy), a genome-scale metabolic model of an organism or community that the file does not name. It holds 19 reactions.
The model file names no subsystems; reactions are grouped by the subsystem or pathway that their identifiers have in BiGG, VMH, KEGG or MetaCyc, so a group may be only a fragment of its pathway.

reaction | equation | compartment | EC | gene rule | PMID
PC6AR: precorrin-6A reductase | H+ + NADPH + Precorrin 6A -> NADP+ + Precorrin 6B | cytosol | 1.3.1.54 | - | -
PC6YM: precorrin-6Y C5,15-methyltransferase (decarboxylating) | 2 S-Adenosyl-L-methionine + Precorrin 6B -> 2 H+ + CO2 + 2 S-Adenosyl-L-homocysteine + Precorrin 8 | cytosol | 2.1.1.132 | - | -
R05224: Hydrogenobyrinate  <=> Hydrogenobyrinate a,c diamide | 2 ATP + H2O + 2 L-Glutamine + Reduced ferredoxin + Hydrogenobyrinate -> 2 ADP + H+ + Diphosphate + 2 L-Glutamate + Oxidized ferredoxin + Hydrogenobyrinate a,c diamide | cytosol | - | - | -
CHPHYS: chlorophyll a synthase | H+ + Chlorophyllide a + Phytyl diphosphate -> Diphosphate + Chlorophyll a | cytosol | 2.5.1.62 | - | -
PC20M: precorrin-2 C20-methyltransferase | S-Adenosyl-L-methionine + dihydrosirohydrochlorin -> H+ + S-Adenosyl-L-homocysteine + Precorrin 3 A | cytosol | 2.1.1.130 | - | -
R05217: Precorrin 3A + Oxygen <=> Precorrin 3B | H+ + 0.5 O2 + Precorrin 3 A -> Precorrin 3B | cytosol | - | - | -
PC17M: precorrin-3B C17-methyltransferase | S-Adenosyl-L-methionine + Precorrin 3B -> 3 H+ + S-Adenosyl-L-homocysteine + Precorrin 4 | cytosol | 2.1.1.131 | - | -
PC11M: precorrin-4 C11-methyltransferase | S-Adenosyl-L-methionine + Precorrin 4 -> H+ + S-Adenosyl-L-homocysteine + Precorrin 5 | cytosol | 2.1.1.133 | - | -
CYRDAAT: cob(I)yrinic acid a,c-diamide adenosyltransferase | ATP + H+ + Cob(I)yrinate a,c diamide -> Adenosyl cobyrinate diamide + Inorganic triphosphate | cytosol | 2.5.1.17 | - | -
UPPDC2: uroporphyrinogen decarboxylase (uroporphyrinogen I) | 4 H+ + Uroporphyrinogen I -> 4 CO2 + Coproporphyrinogen I | cytosol | 4.1.1.37 | - | -
MPML: Mg-protoporphyrin IX magnesium-lyase | ATP + H2O + Protoporphyrin + magnesium <-> ADP + 3 H+ + Phosphate + Magnesium protoporphyrin | cytosol | 6.6.1.1 | - | -
MPOMT: S-adenosyl-L-methionine_magnesium-protoporphyrin-IX O-methyltransferase | S-Adenosyl-L-methionine + Magnesium protoporphyrin -> S-Adenosyl-L-homocysteine + Magnesium protoporphyrin monomethyl ester | cytosol | 2.1.1.11 | - | -
MPOMC2: magnesium-protoporphyrin-IX 13-monomethyl ester,NADPH_h2o oxidoreductase (hydroxylating) | H2O + NADP+ + Magnesium protoporphyrin monomethyl ester -> H+ + NADPH + 13(1)-Hydroxy-magnesium-protoporphyrin IX 13-monomethyl ester | cytosol | - | - | -
MPOMMM: magnesium-protoporphyrin-IX 13-monomethyl ester,NADPH_oxygen oxidoreductase (hydroxylating) | H+ + O2 + NADPH + 13(1)-Hydroxy-magnesium-protoporphyrin IX 13-monomethyl ester -> 2 H2O + NADP+ + 13(1)-Oxo-magnesium-protoporphyrin IX 13-monomethyl ester | cytosol | 1.14.13.81 | - | -
MPOMOR: magnesium-protoporphyrin-IX 13-monomethyl ester NADPH_oxygen oxidoreductase (hydroxylating) | H+ + O2 + NADPH + 13(1)-Oxo-magnesium-protoporphyrin IX 13-monomethyl ester -> 2 H2O + NADP+ + Divinylprotochlorophyllide | cytosol | 1.14.13.81 | - | -
DVOCHR: divinyl protochlorophyllide a 8-vinyl-reductase | H+ + NADPH + Divinylprotochlorophyllide -> NADP+ + Protochlorophyllide | cytosol | 1.3.1.75 | - | -
MPOMOR2: magnesium-protoporphyrin-IX 13-monomethyl ester,NADPH | NADP+ + 13(1)-Oxo-magnesium-protoporphyrin IX 13-monomethyl ester -> H+ + NADPH + Divinylprotochlorophyllide | cytosol | - | - | -
MPOMMM2: magnesium-protoporphyrin-IX 13-monomethyl ester,NADPH | NADP+ + 13(1)-Hydroxy-magnesium-protoporphyrin IX 13-monomethyl ester -> H+ + NADPH + 13(1)-Oxo-magnesium-protoporphyrin IX 13-monomethyl ester | cytosol | - | - | -
MPOMC1: magnesium-protoporphyrin-IX 13-monomethyl ester,NADPH_oxygen oxidoreductase (hydroxylating) | H+ + O2 + NADPH + Magnesium protoporphyrin monomethyl ester -> H2O + NADP+ + 13(1)-Hydroxy-magnesium-protoporphyrin IX 13-monomethyl ester | cytosol | 1.14.13.81 | - | -